Bacillota_E_sp_3 (MetabioinfomicsLab/Sanguineti_2025_code): map00633
Organism: an organism or community that the file does not name
3 reactions and 3 genes.

1. pyruvate ferredoxin oxidoreductase (rxn05938_c0), EC 1.2.7.1, 1.2.7.2
   H+ + CO2 + Acetyl-CoA + 2 Reducedferredoxin <-> Pyruvate + CoA + 2 Oxidizedferredoxin  (cytosol)
   Genes: mca_mca_bin_173119_contig_39349_419_1300 and mca_mca_bin_173119_contig_57835_931_1710

2. PDH2 (rxn10951_c0), EC 1.2.7.1, 1.2.7.2
   2 H+ + Pyruvate + CoA + FMN -> CO2 + Acetyl-CoA + FMNH2  (cytosol)
   Genes: mca_mca_bin_173119_contig_39349_419_1300 and mca_mca_bin_173119_contig_57835_931_1710

3. 2-oxobutanoate:ferredoxin 2-oxidoreductase (CoA-propionylating) (rxn05940_c0), EC 1.2.7.7
   CoA + 2-Oxobutyrate + 2 Oxidizedferredoxin -> H+ + CO2 + Propionyl-CoA + 2 Reducedferredoxin  (cytosol)
   Genes: (mca_mca_bin_173119_contig_35183_1102_59 or mca_mca_bin_173119_contig_57835_931_1710) and mca_mca_bin_173119_contig_39349_419_1300